Valine, leucine and isoleucine degradation in Brachyspira pilosicoli P43/6/78
Subsystem of Path2Models BMID000000142618, a genome-scale metabolic model of Brachyspira pilosicoli P43/6/78. It holds 8 reactions and 9 genes.
The model assigns no subsystems; reactions are grouped by the KEGG pathway of their KEGG reaction, so a group may be only a fragment of its pathway. Arrows are two-way because the pipeline did not curate directions.

reaction | equation | compartment | EC | gene rule | PMID
Acetyl-CoA:acetyl-CoA C-acetyltransferase | CoA + acetoacetyl-CoA(4-) ⇌ 2 acetyl-CoA(4-) | intracellular | 2.3.1.16, 2.3.1.9 | BPP43_07555 or BPP43_11975 | -
(3R)-beta-leucine:NAD+ oxidoreductase(deaminating) | H2O + (3R)-beta-leucine zwitterion + NAD(+) ⇌ H(+) + NADH(2-) + NH4(+) + 3-oxo-4-methylpentanoate | intracellular | 1.4.1.9 | BPP43_06875 | -
L-leucine:NAD+ oxidoreductase (deaminating) | H(+) + NADH(2-) + NH4(+) + 4-methyl-2-oxopentanoate ⇌ L-leucine zwitterion + H2O + NAD(+) | intracellular | 1.4.1.9 | BPP43_06875 | -
L-Leucine:2-oxoglutarate aminotransferase | 4-methyl-2-oxopentanoate + L-glutamate ⇌ L-leucine zwitterion + 2-oxoglutarate | intracellular | 2.6.1.42, 2.6.1.6, 2.6.1.67 | BPP43_06875 | -
L-Valine:2-oxoglutarate aminotransferase | 3-methyl-2-oxobutanoate + L-glutamate ⇌ L-valine zwitterion + 2-oxoglutarate | intracellular | 2.6.1.42, 2.6.1.6 | BPP43_06875 | -
L-Isoleucine:2-oxoglutarate aminotransferase | 2-oxoglutarate + L-isoleucine zwitterion ⇌ (S)-3-methyl-2-oxovalerate + L-glutamate | intracellular | 2.6.1.42, 2.6.1.67 | BPP43_06875 | -
L-Valine:NAD+ oxidoreductase(deaminating) | H(+) + NADH(2-) + NH4(+) + 3-methyl-2-oxobutanoate ⇌ L-valine zwitterion + H2O + NAD(+) | intracellular | 1.4.1.23, 1.4.1.9 | BPP43_06875 | -
enzyme N6-(dihydrolipoyl)lysine:NAD+ oxidoreductase | H(+) + NADH(2-) + Enzyme N6-(lipoyl)lysine ⇌ dihydrolipoylprotein + NAD(+) | intracellular | 1.8.1.4 | BPP43_07670 or BPP43_07675 or BPP43_07680 or BPP43_07685 or BPP43_10395 or BPP43_10400 | -